Vitamin B6 metabolism in an organism or community that the file does not name
Subsystem of model_thermotolerans_curado (saranicolesousa/S4WC), a genome-scale metabolic model of an organism or community that the file does not name. It holds 9 reactions and 5 genes.
The model file names no subsystems; reactions are grouped by the subsystem or pathway that their identifiers have in BiGG, VMH, KEGG or MetaCyc, so a group may be only a fragment of its pathway.

reaction | equation | compartment | EC | gene rule | PMID
UF02142_C: D-ribulose 5-phosphate.D-glyceraldehyde 3-phosphate pyridoxal 5'-phosphate-lyase (4.3.3.6) | D-glyceraldehyde 3-phosphate(2-) + L-glutamine zwitterion + aldehydo-D-ribose 5-phosphate(2-) ⇌ L-glutamate + 3 water + H+ + hydrogenphosphate + pyridoxal 5'-phosphate(2-) | cytosol | 4.3.3.6 | XP_002552950.1 | -
UF00259_C: Pyridoxine:NADP+ 4-oxidoreductase (1.1.1.65) | pyridoxine + NADP(3-) → pyridoxal + H+ + NADPH(4-) | cytosol | 1.1.1.65 | XP_002553308.1 | -
UF01333_C: ATP:pyridoxal 5'-phosphotransferase (2.7.1.35) | ATP(4-) + pyridoxal → ADP(3-) + H+ + pyridoxal 5'-phosphate(2-) | cytosol | 2.7.1.35 | XP_002551744.1 or XP_002556489.1 | -
UF00285_C: pyridoxine:oxygen oxidoreductase (deaminating) (1.1.3.12|1.4.3.5) | dioxygen + pyridoxine → hydrogen peroxide + pyridoxal | cytosol | 1.1.3.12, 1.4.3.5 | XP_002556265.1 | -
UF00754_C: Pyridoxamine:oxygen oxidoreductase (deaminating) (1.4.3.5) | pyridoxaminium(1+) + water + dioxygen → pyridoxal + ammonium + hydrogen peroxide | cytosol | 1.4.3.5 | XP_002556265.1 | -
UF01332_C: ATP:pyridoxal 5'-phosphotransferase (2.7.1.35) | ATP(4-) + pyridoxaminium(1+) → ADP(3-) + H+ + pyridoxamine 5'-phosphate(1-) | cytosol | 2.7.1.35 | XP_002551744.1 or XP_002556489.1 | -
UF00756_C: Pyridoxamine-5'-phosphate:oxygen oxidoreductase (deaminating) (1.4.3.5) | pyridoxamine 5'-phosphate(1-) + water + dioxygen → hydrogen peroxide + ammonium + pyridoxal 5'-phosphate(2-) | cytosol | 1.4.3.5 | XP_002556265.1 | -
UF01334_C: ATP:pyridoxine 5'-phosphotransferase (2.7.1.35) | ATP(4-) + pyridoxine → ADP(3-) + H+ + pyridoxine 5'-phosphate(2-) | cytosol | 2.7.1.35 | XP_002551744.1 or XP_002556489.1 | -
UF00755_C: Pyridoxine 5-phosphate:oxygen oxidoreductase (1.4.3.5) | pyridoxine 5'-phosphate(2-) + dioxygen → hydrogen peroxide + pyridoxal 5'-phosphate(2-) | cytosol | 1.4.3.5 | XP_002556265.1 | -